One subsystem of gapfilled (petemeng/metagenomics-best-practices), a genome-scale metabolic model of an organism or community that the file does not name: 22 reactions and 29 genes.
The model file names no subsystems; reactions are grouped by the subsystem or pathway that their identifiers have in BiGG, VMH, KEGG or MetaCyc, so a group may be only a fragment of its pathway.

1. Enolase, EC 4.2.1.11
   D-Glycerate 2-phosphate <-> H2O + Phosphoenolpyruvate  (cytosol)
   Genes: SGB_024__k141_41027_115

2. Pyruvate kinase, EC 2.7.1.40
   ADP + H+ + Phosphoenolpyruvate -> ATP + Pyruvate  (cytosol)
   Genes: SGB_024__k141_55716_31

3. L-lactate dehydrogenase, EC 1.1.1.27
   L-Lactate + NAD+ <-> H+ + NADH + Pyruvate  (cytosol)
   Genes: SGB_024__k141_38992_35

4. Pyruvate dehydrogenase, EC 1.2.1.51, 1.2.4.1, 1.8.1.4, 2.3.1.12
   CoA + NAD+ + Pyruvate -> Acetyl-CoA + CO2 + NADH  (cytosol)
   Genes: SGB_024__k141_52564_36

5. Pyruvate-ferredoxin oxidoreductase, EC 1.2.7.1, 1.2.7.11
   CoA + 2 Oxidized ferredoxin + Pyruvate -> Acetyl-CoA + CO2 + 2 Reduced ferredoxin + H+  (cytosol)
   Genes: SGB_024__k141_38992_178

6. Glucose-1-phosphatase, EC 3.1.3.10
   D-Glucose 1-phosphate + H2O -> D-Glucose + Phosphate  (cytosol)
   Genes: SGB_024__k141_40736_24 or SGB_024__k141_40736_34

7. Aldose 1-epimerase (glucose)
   D-Glucose (glc__bD_c) <-> D-Glucose (glc__D_c)  (cytosol)
   Genes: SGB_024__k141_55716_105

8. Hexokinase (D-glucose:ATP), EC 2.7.1.1, 2.7.1.2
   ATP + D-Glucose -> ADP + D-Glucose 6-phosphate + H+  (cytosol)
   Genes: SGB_024__k141_27774_31 or SGB_024__k141_38992_251 or SGB_024__k141_41027_44 or SGB_024__k141_48847_9

9. Glucose-6-phosphate isomerase, EC 5.3.1.9
   D-Glucose 6-phosphate <-> D-Fructose 6-phosphate  (cytosol)
   Genes: SGB_024__k141_23055_19

10. Phosphofructokinase, EC 2.7.1.11
   ATP + D-Fructose 6-phosphate -> ADP + D-Fructose 1,6-bisphosphate + H+  (cytosol)
   Genes: SGB_024__k141_55716_32

11. Fructose-bisphosphate aldolase, EC 4.1.2.13
   D-Fructose 1,6-bisphosphate <-> Dihydroxyacetone phosphate + Glyceraldehyde 3-phosphate  (cytosol)
   Genes: SGB_024__k141_26170_12 or SGB_024__k141_55716_96

12. Triose-phosphate isomerase, EC 5.3.1.1
   Dihydroxyacetone phosphate <-> Glyceraldehyde 3-phosphate  (cytosol)
   Genes: SGB_024__k141_54566_83

13. Glyceraldehyde-3-phosphate dehydrogenase, EC 1.2.1.12, 1.2.1.59
   Glyceraldehyde 3-phosphate + NAD+ + Phosphate <-> 3-Phospho-D-glyceroyl phosphate + H+ + NADH  (cytosol)
   Genes: SGB_024__k141_54566_84

14. Glyceraldehyde-3-phosphate dehydrogenase (NAD(P)+) (phosphorylating), EC 1.2.1.13, 1.2.1.59
   3-Phospho-D-glyceroyl phosphate + H+ + NADPH -> Glyceraldehyde 3-phosphate + NADP+ + Phosphate  (cytosol)
   Genes: SGB_024__k141_31494_18

15. Phosphoglycerate kinase, EC 2.7.2.3
   3-Phospho-D-glycerate + ATP <-> 3-Phospho-D-glyceroyl phosphate + ADP  (cytosol)
   Genes: SGB_024__k141_54566_83

16. Fructose-bisphosphatase, EC 3.1.3.11
   D-Fructose 1,6-bisphosphate + H2O -> D-Fructose 6-phosphate + Phosphate  (cytosol)
   Genes: SGB_024__k141_38992_306 or SGB_024__k141_40736_34

17. Phosphofructokinase (ppi-dependent, EC 2.7.1.90
   D-Fructose 1,6-bisphosphate + H+ + Phosphate -> D-Fructose 6-phosphate + Diphosphate  (cytosol)
   Genes: SGB_024__k141_26170_1

18. Glycine-cleavage complex, EC 1.8.1.4
   Dihydrolipolprotein H2S2X + NAD+ -> H+ + Lipoylprotein S2X + NADH  (cytosol)
   Genes: SGB_024__k141_52564_36 or (SGB_024__k141_52564_36 and SGB_024__k141_55716_36 and SGB_024__k141_55716_37) or (SGB_024__k141_52564_36 and SGB_024__k141_55716_35 and SGB_024__k141_55716_36 and SGB_024__k141_55716_37)

19. Glucose-1-phosphate adenylyltransferase, EC 2.7.7.27
   ATP + D-Glucose 1-phosphate + H+ -> ADPglucose + Diphosphate  (cytosol)
   Genes: SGB_024__k141_55716_62 or SGB_024__k141_55716_63

20. Glucokinase/hexokinase (glc-A)
   ATP + Alpha D-glucose -> ADP + Alpha-D-glucose 6 phosphate + H+  (cytosol)
   Genes: SGB_024__k141_27774_31

21. Phosphoglucomutase, EC 5.4.2.2, 5.4.2.5
   D-Glucose 1-phosphate <-> Alpha-D-glucose 6 phosphate  (cytosol)
   Genes: SGB_024__k141_41027_6

22. Phosphoglycerate mutase, EC 5.4.2.1, 5.4.2.11, 5.4.2.12
   D-Glycerate 2-phosphate <-> 3-Phospho-D-glycerate  (cytosol)
   Genes: SGB_024__k141_23055_30 or SGB_024__k141_38992_192

Genes: SGB_024__k141_41027_115, SGB_024__k141_26170_12, SGB_024__k141_55716_96, SGB_024__k141_38992_306, SGB_024__k141_40736_34, SGB_024__k141_40736_24, SGB_024__k141_55716_105, SGB_024__k141_54566_84, SGB_024__k141_31494_18, SGB_024__k141_52564_36, SGB_024__k141_55716_36, SGB_024__k141_55716_37, SGB_024__k141_55716_35, SGB_024__k141_55716_62, SGB_024__k141_55716_63, SGB_024__k141_27774_31, SGB_024__k141_38992_251, SGB_024__k141_41027_44, SGB_024__k141_48847_9, SGB_024__k141_38992_35, SGB_024__k141_55716_32, SGB_024__k141_26170_1, SGB_024__k141_41027_6, SGB_024__k141_23055_19, SGB_024__k141_54566_83, SGB_024__k141_23055_30, SGB_024__k141_38992_192, SGB_024__k141_38992_178, SGB_024__k141_55716_31

Subsystem: Glycolysis / Gluconeogenesis